One subsystem of 910314.3 (emmamglass/ProbioticsAndWomensHealth), a genome-scale metabolic model of Dialister micraerophilus UPII 345-E: 5 reactions and 2 genes.
The model file names no subsystems; reactions are grouped by the subsystem or pathway that their identifiers have in BiGG, VMH, KEGG or MetaCyc, so a group may be only a fragment of its pathway.
The model names genes by KEGG entries, such as rhj:HZY79_12550. These are probably homologs, not this organism's own genes.

1. NAD-dependent threonine 4-phosphate dehydrogenase, EC 1.1.1.262
   4-(Phosphonooxy)-threonine + NAD <-> 2-Amino-3-oxo-4-phosphonooxybutyrate + NADH + H+  (cytosol)
   Genes: rhj:HZY79_12550

2. rxn05116
   H+ + 2-Amino-3-oxo-4-phosphonooxybutyrate -> 3-Amino-2-oxopropyl phosphate + CO2  (cytosol)
   Genes: rhj:HZY79_12550

3. Rxnbwi-11.D, EC 2.7.1.35
   Pyridoxal + ATP <-> Pyridoxal phosphate + ADP + H+  (cytosol)
   Genes: fpd:CTM68_10500

4. 2.7.1.35 (Plastidal), EC 2.7.1.-
   Pyridoxol + ATP <-> Pyridoxine phosphate + ADP + H+  (cytosol)
   Genes: fpd:CTM68_10500

5. 2.7.1.35 (Plastidal)
   PM + ATP <-> Pyridoxamine phosphate + ADP + H+  (cytosol)
   Genes: fpd:CTM68_10500

Subsystem: Vitamin B6 metabolism